Tyrosine metabolism in Oscillatoria nigro-viridis PCC 7112
Subsystem of Path2Models BMID000000142470, a genome-scale metabolic model of Oscillatoria nigro-viridis PCC 7112. It holds 15 reactions and 9 genes.
The model assigns no subsystems; reactions are grouped by the KEGG pathway of their KEGG reaction, so a group may be only a fragment of its pathway. Arrows are two-way because the pipeline did not curate directions.

reaction | equation | compartment | EC | gene rule | PMID
MNXR120_i: 4-Hydroxyphenylpyruvate:oxygen oxidoreductase (hydroxylating,decarboxylating) | CO(2) + homogentisate <-> 3-(4-hydroxyphenyl)pyruvate + dioxygen | intracellular | 1.13.11.27 | Osc7112_3007 | -
MNXR32524_i: L-tyrosine:2-oxoglutarate aminotransferase | 2-oxoglutarate + L-tyrosine zwitterion <-> 3-(4-hydroxyphenyl)pyruvate + L-glutamate | intracellular | 2.6.1.1, 2.6.1.5, 2.6.1.57, 2.6.1.9 | Osc7112_1685 or Osc7112_0594 or Osc7112_2503 | -
MNXR14134_i: L-Tyrosine:oxygen oxidoreductase (deaminating) | H(+) + H2O + dioxygen + L-tyrosine zwitterion <-> H(+) + NH4(+) + 3-(4-hydroxyphenyl)pyruvate + hydrogen peroxide | intracellular | 1.4.3.2 | Osc7112_0594 or Osc7112_1685 or Osc7112_2503 | -
MNXR18726_i: L-tyrosine:pyruvate aminotransferase | pyruvate + L-tyrosine zwitterion <-> 3-(4-hydroxyphenyl)pyruvate + L-alanine zwitterion | intracellular | 2.6.1.58 | Osc7112_0594 or Osc7112_1685 or Osc7112_2503 | -
MNXR55694_i: L-Normetanephrine:oxygen oxidoreductase (deaminating) (copper-containing) | H2O + dioxygen + L-Normetanephrine <-> NH4(+) + 3-methoxy-4-hydroxyphenylglycolaldehyde + hydrogen peroxide | intracellular | 1.4.3.4 | Osc7112_1775 | -
MNXR56292_i: L-Metanephrine:oxygen oxidoreductase (deaminating) (flavin-containing) | H(+) + H2O + dioxygen + Metanephrine <-> H(+) + 3-methoxy-4-hydroxyphenylglycolaldehyde + hydrogen peroxide + methylammonium | intracellular | 1.4.3.4 | Osc7112_1775 | -
MNXR54917_i: 4-[(1R)-1-Hydroxy-2-(methylamino)ethyl]-1,2-benzenediol:oxygen oxidoreductase(deaminating)(flavin-containing) | H2O + R-adrenaline + dioxygen <-> 3,4-dihydroxymandelaldehyde + hydrogen peroxide + methylammonium | intracellular | 1.4.3.4 | Osc7112_1775 | -
MNXR54918_i: 4-[(1R)-2-Amino-1-hydroxyethyl]-1,2-benzenediol:oxygen oxidoreductase(deaminating)(flavin-containing) | H(+) + H2O + dioxygen + noradrenaline <-> H(+) + NH4(+) + 3,4-dihydroxymandelaldehyde + hydrogen peroxide | intracellular | 1.4.3.4 | Osc7112_1775 | -
MNXR111_i: 3,4-dihydroxyphenylethyleneglycol:NAD+ oxidoreductase | 3,4-dihydroxyphenylethyleneglycol + NAD(+) <-> H(+) + NADH(2-) + 3,4-dihydroxymandelaldehyde | intracellular | 1.1.1.1 | Osc7112_3909 or Osc7112_5389 | -
MNXR4909_i: Succinate-semialdehyde:NAD+ oxidoreductase | 2 H(+) + NADH(2-) + succinate(2-) <-> 4-oxobutanoate + H2O + NAD(+) | intracellular | 1.2.1.16, 1.2.1.24 | Osc7112_0129 | -
MNXR4910_i: Succinate-semialdehyde:NADP+ oxidoreductase | 2 H(+) + succinate(2-) + NADPH <-> 4-oxobutanoate + H2O + NADP(+) | intracellular | 1.2.1.16, 1.2.1.79 | Osc7112_0129 | -
MNXR59271_i: 4-hydroxy-2-oxo-heptandioate succinate semialdehyde-lyase (pyruvate-forming) | 4-oxobutanoate + pyruvate <-> 4-hydroxy-2-ketopimelate | intracellular | 4.1.2.-, 4.1.2.n4 | Osc7112_5472 | -
MNXR222_i: 4-(2-Aminoethyl)-1,2-benzenediol:oxygen oxidoreductase(deaminating)(flavin-containing) | H2O + dopamine + dioxygen <-> 3,4-dihydroxyphenylacetaldehyde + NH4(+) + hydrogen peroxide | intracellular | 1.4.3.21, 1.4.3.4, 1.4.3.6, 1.4.9.2 | Osc7112_1775 | -
MNXR179_i: 3-Methoxytyramine:oxygen oxidoreductase (deaminating) (copper-containing) | H2O + 3-methoxytyramine + dioxygen <-> NH4(+) + hydrogen peroxide + (4-hydroxy-3-methoxyphenyl)acetaldehyde | intracellular | 1.4.3.4 | Osc7112_1775 | -
MNXR5174_i: Tyramine:oxygen oxidoreductase(deaminating)(flavin-containing) | H2O + dioxygen + tyramine <-> NH4(+) + hydrogen peroxide + (4-hydroxyphenyl)acetaldehyde | intracellular | 1.4.3.21, 1.4.3.22, 1.4.3.4, 1.4.3.6, 1.4.9.2 | Osc7112_1775 | -